# Cardiolipin Biosynthesis CL(i-12:0/a-21:0/i-24:0/a-13:0) (SMP0050720, PW051628)

Organism: Homo sapiens
Category: Disease

## Description
Cardiolipin (CL) is an important component of the inner mitochondrial membrane where it constitutes about 20% of the total lipid composition. It is essential for the optimal function of numerous enzymes that are involved in mitochondrial energy metabolism. (Wikipedia) Cardiolipin biosynthesis occurs mainly in the mitochondria, but there also exists an alternative synthesis route for CDP-diacylglycerol that takes place in the endoplasmic reticulum. This second route may supplement this pathway. All membrane-localized enzymes are coloured dark green in the image. First, dihydroxyacetone phosphate (or glycerone phosphate) from glycolysis is used by the cytosolic enzyme glycerol-3-phosphate dehydrogenase [NAD(+)] to synthesize sn-glycerol 3-phosphate. Second, the mitochondrial outer membrane enzyme glycerol-3-phosphate acyltransferase esterifies an acyl-group to the sn-1 position of sn-glycerol 3-phosphate to form 1-acyl-sn-glycerol 3-phosphate (lysophosphatidic acid or LPA). Third, the enzyme 1-acyl-sn-glycerol-3-phosphate acyltransferase converts LPA into phosphatidic acid (PA or 1,2-diacyl-sn-glycerol 3-phosphate) by esterifying an acyl-group to the sn-2 position of the glycerol backbone. PA is then transferred to the inner mitochondrial membrane to continue cardiolipin synthesis. Fourth, magnesium-dependent phosphatidate cytidylyltransferase catalyzes the conversion of PA into CDP-diacylglycerol. Fifth, CDP-diacylglycerol--glycerol-3-phosphate 3-phosphatidyltransferase synthesizes phosphatidylglycerophosphate (PGP). Sixth, phosphatidylglycerophosphatase and protein-tyrosine phosphatase dephosphorylates PGP to form phosphatidylglycerol (PG). Last, cardiolipin synthase catalyzes the synthesis of cardiolipin by transferring a phosphatidyl group from a second CDP-diacylglycerol to PG. It requires a divalent metal cation cofactor. Newly synthesized cardiolipins undergo remodeling, a process carried out by the enzyme tafazzin. A mutated tafazzin gene disrupts this post-synthetic remodeling and causes Barth syndrome (BTHS), an X-linked human disease (PMID: 16973164). BTHS patients seem to lack acyl specificity and consequently, many potential cardiolipin species can exist (PMID: 16226238).

## Proteins
Phosphatidate cytidylyltransferase 2 (CDS2, O95674); Cardiolipin synthase (CRLS1, Q9UJA2); CDP-diacylglycerol--glycerol-3-phosphate 3-phosphatidyltransferase, mitochondrial (PGS1, Q32NB8); Glycerol-3-phosphate acyltransferase 1, mitochondrial (GPAM, Q9HCL2); Glycerol-3-phosphate dehydrogenase [NAD(+)], cytoplasmic (GPD1, P21695); Phosphatidylglycerophosphatase and protein-tyrosine phosphatase 1 (PTPMT1, Q8WUK0); 1-acyl-sn-glycerol-3-phosphate acyltransferase epsilon (AGPAT5, Q9NUQ2)

## Metabolites
Anteisoheneicosanoyl-CoA; CDP-DG(i-12:0/a-21:0); CDP-DG(i-24:0/a-13:0); CL(i-12:0/a-21:0/i-24:0/a-13:0); Coenzyme A; Cytidine monophosphate; Cytidine triphosphate; Dihydroxyacetone phosphate; Glycerol 3-phosphate; Hydrogen Ion; Isododecanoyl-CoA; LPA(i-12:0/0:0); NAD; NADH; PA(i-12:0/a-21:0); PG(i-12:0/a-21:0); PGP(i-12:0/a-21:0); Phosphate; Pyrophosphate; Water

## Reactions
1. NADH + Dihydroxyacetone phosphate + Hydrogen Ion => NAD + Glycerol 3-phosphate; catalyst: Glycerol-3-phosphate dehydrogenase [NAD(+)], cytoplasmic (GPD1)
2. Isododecanoyl-CoA + Glycerol 3-phosphate => Coenzyme A + LPA(i-12:0/0:0); catalyst: Glycerol-3-phosphate acyltransferase 1, mitochondrial (GPAM)
3. LPA(i-12:0/0:0) + Anteisoheneicosanoyl-CoA => Coenzyme A + PA(i-12:0/a-21:0); catalyst: 1-acyl-sn-glycerol-3-phosphate acyltransferase epsilon (AGPAT5)
4. Cytidine triphosphate + PA(i-12:0/a-21:0) => CDP-DG(i-12:0/a-21:0) + Pyrophosphate; catalyst: Phosphatidate cytidylyltransferase 2 (CDS2); EC 2.7.7.41
5. CDP-DG(i-12:0/a-21:0) + Glycerol 3-phosphate => Cytidine monophosphate + PGP(i-12:0/a-21:0); catalyst: CDP-diacylglycerol--glycerol-3-phosphate 3-phosphatidyltransferase, mitochondrial (PGS1); EC 2.7.8.5
6. Water + PGP(i-12:0/a-21:0) => Phosphate + PG(i-12:0/a-21:0); catalyst: Phosphatidylglycerophosphatase and protein-tyrosine phosphatase 1 (PTPMT1)
7. CDP-DG(i-24:0/a-13:0) + PG(i-12:0/a-21:0) => Cytidine monophosphate + CL(i-12:0/a-21:0/i-24:0/a-13:0); catalyst: Cardiolipin synthase (CRLS1)

## Linked pathways
Glycolysis via Dihydroxyacetone phosphate

## References
PMID 16678169, PMID 21173190, PMID 22409430, PMID 18238778, PMID 16460752, PMID 24549054, PMID 7772607, PMID 14702039, PMID 17974005